AGORA 1.03 Campylobacter jejuni jejuni ICDCCJ07004: Glyoxylate and dicarboxylate metabolism
Organism: Campylobacter jejuni jejuni ICDCCJ07004
6 reactions and 2 genes.

1. Formate Dehydrogenase (FDH), EC 1.2.1.2
   Formate + Nicotinamide adenine dinucleotide => carbon dioxide + Nicotinamide adenine dinucleotide - reduced  (cytosol)
   Genes: 6666666.58937.peg.1681

2. Glycolaldehyde Dehydrogenase (GCALDD), EC 1.2.1.21
   glycolaldehyde + Water + Nicotinamide adenine dinucleotide => glycolate + 2 proton + Nicotinamide adenine dinucleotide - reduced  (cytosol)

3. Glycolate dehydrogenase (NAD) (GLYCLTDxr)
   glycolate + Nicotinamide adenine dinucleotide <=> glyoxylate + proton + Nicotinamide adenine dinucleotide - reduced  (cytosol)

4. glyoxalate carboligase (GLXCL), EC 4.1.1.47
   2 glyoxylate + proton => 2-Hydroxy-3-oxopropanoate + carbon dioxide  (cytosol)

5. tartronate semialdehyde reductase (TRSARr), EC 1.1.1, 1.1.1.60
   2-Hydroxy-3-oxopropanoate + proton + Nicotinamide adenine dinucleotide - reduced <=> D-glycerate + Nicotinamide adenine dinucleotide  (cytosol)

6. Phosphoglycolate Phosphatase (PGLYCP), EC 3.1.3.18
   2-phosphonatoglycolate(3-) + Water => glycolate + hydrogenphosphate  (cytosol)
   Genes: 6666666.58937.peg.1648

Genes: 6666666.58937.peg.1681, 6666666.58937.peg.1648